Reactions with no subsystem in an organism or community that the file does not name (part 2 of 2)
Subsystem of Caccosoma_faecigallinarum_corn_gapFilled_adapted (ParkinsonLab/Chicken_microbiome), a genome-scale metabolic model of an organism or community that the file does not name. It holds 331 reactions and 31 genes.

161. maltose transport in via proton symport (rxn09673_c0)
   Maltose [extracellular space] + H+ [extracellular space] <=> Maltose [cytosol] + H+ [cytosol]
   Genes: k141_218_6484_7506
   MetaNetX MNXR101365

162. Lead (Pb+2) ABC transporter (rxn10344_c0)
   H2O [cytosol] + ATP [cytosol] + Pb [cytosol] => ADP [cytosol] + Phosphate [cytosol] + H+ [cytosol] + Pb [extracellular space]
   Genes: k141_199_16404_18194

163. H+/K+ gastric/non-gastric P-ATPase and ABC ATPase (rxn10558_c0)
   H2O [cytosol] + ATP [cytosol] + K+ [extracellular space] => ADP [cytosol] + Phosphate [cytosol] + H+ [extracellular space] + K+ [cytosol]
   Genes: k141_190_34046_31416 or k141_200_4310_7111 or k141_208_44916_42295
   MetaNetX MNXR100657

164. Na+/K+-exchanging ATPase (rxn10578_c0)
   H2O [cytosol] + ATP [cytosol] + K+ [extracellular space] + Na+ [cytosol] => ADP [cytosol] + Phosphate [cytosol] + H+ [cytosol] + K+ [cytosol] + Na+ [extracellular space]
   Genes: k141_190_34046_31416 or k141_200_4310_7111 or k141_208_44916_42295

165. potassium sodium antiporter (rxn10820_c0)
   K+ [cytosol] + Na+ [extracellular space] <=> K+ [extracellular space] + Na+ [cytosol]
   MetaNetX MNXR101907

166. L-arabinose transport via ABC system (rxn10822_c0)
   H2O [cytosol] + ATP [cytosol] + D-Arabinose [extracellular space] => ADP [cytosol] + Phosphate [cytosol] + H+ [cytosol] + D-Arabinose [cytosol]
   Genes: k141_218_6400_7536

167. ATP phosphohydrolase (polar-amino-acid-importing) (rxn10883_c0), EC 3.6.3.21
   H2O [cytosol] + ATP [cytosol] + L-Serine [extracellular space] => ADP [cytosol] + Phosphate [cytosol] + H+ [cytosol] + L-Serine [cytosol]
   Genes: k141_162_16195_15497

168. Phosphatidylserine syntase (n-C18:0) (rxn09210_c0), EC 2.7.8.8
   L-Serine + CDP-1,2-dioctadecanoylglycerol => 2 H+ + CMP + phosphatidylserine dioctadecanoyl  (cytosol)

169. Phosphatidylserine decarboxylase (n-C18:0) (rxn09202_c0), EC 4.1.1.65
   2 H+ + phosphatidylserine dioctadecanoyl => CO2 + phosphatidylethanolamine dioctadecanoyl  (cytosol)

170. rxn11140 (rxn11140_c0)
   H2O [cytosol] + ATP [cytosol] + Maltodextrin [extracellular space] => ADP [cytosol] + Phosphate [cytosol] + H+ [cytosol] + Maltodextrin [cytosol]
   Genes: k141_218_6400_7536

171. 4-Aminobutyrate transport via ABC system (rxn13794_c0)
   H2O [cytosol] + ATP [cytosol] + GABA [extracellular space] => ADP [cytosol] + Phosphate [cytosol] + H+ [cytosol] + GABA [cytosol]
   Genes: k141_199_19611_20705

172. D-mannose transport via ABC system (rxn13849_c0)
   H2O [cytosol] + ATP [cytosol] + D-Mannose [extracellular space] => ADP [cytosol] + Phosphate [cytosol] + H+ [cytosol] + D-Mannose [cytosol]
   Genes: k141_134_7074_6334 or k141_218_6400_7536

173. D-mannitol transport via ABC system (rxn13853_c0)
   H2O [cytosol] + ATP [cytosol] + D-Mannitol [extracellular space] => ADP [cytosol] + Phosphate [cytosol] + H+ [cytosol] + D-Mannitol [cytosol]
   Genes: k141_218_6400_7536

174. folate ABC transporter (rxn90019_c0)
   H2O [cytosol] + ATP [cytosol] + Folate [extracellular space] => ADP [cytosol] + Phosphate [cytosol] + H+ [cytosol] + Folate [cytosol]
   Genes: k141_216_36364_37146

175. H2Ot5 (rxn05319_c0)
   H2O [extracellular space] <=> H2O [cytosol]
   MetaNetX MNXR98641

176. Ammonia transport via diffusion (rxn05466_c0)
   NH3 [extracellular space] <=> NH3 [cytosol]
   MetaNetX MNXR101950

177. CO2 transporter via diffusion (rxn05467_c0)
   CO2 [extracellular space] <=> CO2 [cytosol]
   MetaNetX MNXR96810

178. O2 transport via diffusion (rxn05468_c0)
   O2 [extracellular space] <=> O2 [cytosol]
   MetaNetX MNXR102090

179. 5-Methylthio-D-ribose transport in/out via proton symport (rxn05481_c0)
   H+ [extracellular space] + 5-Methylthio-D-ribose [extracellular space] <=> H+ [cytosol] + 5-Methylthio-D-ribose [cytosol]

180. acetate reversible transport via proton symport (rxn05488_c0), EC 2.A.1.13.-
   H+ [extracellular space] + Acetate [extracellular space] <=> H+ [cytosol] + Acetate [cytosol]
   MetaNetX MNXR95429

181. UDP-3-O-[(3R)-3-hydroxymyristoyl]-N-acetylglucosamine amidohydrolase (rxn03146_c0), EC 3.5.1.108
   H2O + UDP-3-O-(beta-hydroxymyristoyl)-N-acetylglucosamine <=> Acetate + UDP-3-O-(beta-hydroxymyristoyl)-D-glucosamine  (cytosol)
   KEGG R04587; MetaNetX MNXR105110

182. (3R)-3-hydroxymyristoyl-[acyl-carrier protein]:UDP-3-O-[(3R)-3-hydroxymyristoyl]-alpha-D-glucosamine N-acetyltransferase (rxn06723_c0), EC 2.3.1.191
   UDP-3-O-(beta-hydroxymyristoyl)-D-glucosamine + HMA => H+ + ACP + UDP-2,3-bis(3-hydroxytetradecanoyl)glucosamine  (cytosol)
   KEGG R04550; MetaNetX MNXR105007

183. UDP-2,3-bis[(3R)-3-hydroxymyristoyl]-alpha-D-glucosamine 2,3-bis[(3R)-3-hydroxymyristoyl]-beta-D-glucosaminyl 1-phosphate phosphohydrolase (rxn03130_c0), EC 3.6.1.54
   H2O + UDP-2,3-bis(3-hydroxytetradecanoyl)glucosamine => 2 H+ + UMP + Lipid X  (cytosol)
   KEGG R04549; MetaNetX MNXR105170

184. UDP-2,3-bis(3-hydroxytetradecanoyl)glucosamine:2,3-bis-(3-hydroxytetradecanoyl)-alpha-D-glucosaminyl-1-phosphate 2,3-bis(3-hydroxytetradecanoyl)-glucosaminyltransferase (rxn03159_c0), EC 2.4.1.182
   UDP-2,3-bis(3-hydroxytetradecanoyl)glucosamine + Lipid X <=> UDP + Lipid A disaccharide  (cytosol)
   KEGG R04606; MetaNetX MNXR101119

185. ATP:2,3,2',3'-tetrakis(3-hydroxytetradecanoyl)-D-glucosaminyl-beta-D-1,6-glucosaminyl-alpha-phosphate 4-O'-phosphotransferase (rxn03181_c0), EC 2.7.1.130
   ATP + Lipid A disaccharide => ADP + H+ + Lipid IV(A)  (cytosol)
   KEGG R04657; MetaNetX MNXR104762

186. CMP-3-deoxy-D-manno-oct-2-ulosonate:lipid IVA 3-deoxy-D-manno-oct-2-ulosonate transferase (rxn03182_c0), EC 2.4.99.12
   CMP-KDO + Lipid IV(A) => H+ + CMP + KDO-lipid IV(A)  (cytosol)
   KEGG R04658; MetaNetX MNXR101683

187. CMP-3-deoxy-D-manno-oct-2-ulosonate:(KDO)-lipid IVA 3-deoxy-D-manno-oct-2-ulosonate transferase (rxn03439_c0), EC 2.4.99.13
   CMP-KDO + KDO-lipid IV(A) => H+ + CMP + kdo2-lipid iva  (cytosol)
   KEGG R05074, R06285; MetaNetX MNXR101684

188. Endotoxin Synthesis (lauroyl transferase) (rxn06865_c0), EC 2.3.1.-, 2.3.1.241
   Dodecanoyl-ACP + kdo2-lipid iva => ACP + Lauroyl-KDO2-lipid IV(A)  (cytosol)
   KEGG R05146; MetaNetX MNXR109353

189. Endotoxin Synthesis (myristoyl transferase) (rxn06848_c0), EC 2.3.1.-
   Myristoyl-ACP + Lauroyl-KDO2-lipid IV(A) => ACP + kdo2-lipid a  (cytosol)
   KEGG R05075; MetaNetX MNXR109301

190. heptosyltransferase I (LPS core synthesis) (rxn08710_c0), EC 2.4.-.-
   kdo2-lipid a + ADP-L-glycero-D-manno-heptose => ADP + heptosyl-kdo2-lipidA  (cytosol)

191. heptosyltransferase II (LPS core synthesis) (rxn08711_c0), EC 2.-.-.-
   ADP-L-glycero-D-manno-heptose + heptosyl-kdo2-lipidA <=> ADP + heptosyl-heptosyl-kdo2-lipidA  (cytosol)
   MetaNetX MNXR100604

192. LPS heptose kinase I (LPS core synthesis) (rxn08708_c0)
   ATP + heptosyl-heptosyl-kdo2-lipidA => ADP + H+ + phospho-heptosyl-heptosyl-kdo2-lipidA  (cytosol)

193. heptosyltransferase III (LPS core synthesis) (rxn08712_c0)
   ADP-L-glycero-D-manno-heptose + phospho-heptosyl-heptosyl-kdo2-lipidA <=> ADP + heptosyl-phospho-heptosyl-heptosyl-kdo2-lipidA  (cytosol)

194. LPS heptose kinase II (LPS core synthesis) (rxn08709_c0)
   ATP + heptosyl-phospho-heptosyl-heptosyl-kdo2-lipidA => ADP + H+ + phospho-heptosyl-phospho-heptosyl-heptosyl-kdo2-lipidA  (cytosol)

195. 3-deoxy-D-manno-octulosonic acid transferase III (LPS core biosynthesis) (rxn08954_c0)
   CMP-KDO + phospho-heptosyl-phospho-heptosyl-heptosyl-kdo2-lipidA => H+ + CMP + kdo-phospho-heptosyl-phospho-heptosyl-heptosyl-kdo2-lipidA  (cytosol)

196. rhamnosyltransferase I (LPS core biosynthesis) (rxn09225_c0)
   4 H+ + kdo-phospho-heptosyl-phospho-heptosyl-heptosyl-kdo2-lipidA + dTDP-rhamnose => dTDP + inner core oligosaccharide lipid A  (cytosol)

197. ATP:dTDP phosphotransferase (rxn01512_c0), EC 2.7.4.6
   ATP + dTDP <=> ADP + TTP  (cytosol)
   KEGG R02093; MetaNetX MNXR101937

198. dTTP:alpha-D-galactose-1-phosphate thymidylyltransferase (rxn01676_c0), EC 2.7.7.32
   D-Galactose 1-phosphate + TTP <=> PPi + dTDP-galactose  (cytosol)
   KEGG R02329; MetaNetX MNXR107443

199. glucosyltransferase I (LPS core synthesis) (rxn08618_c0)
   UDP-glucose + inner core oligosaccharide lipid A => 4 H+ + UDP + glucosyl-inner core oligosaccharide lipid A  (cytosol)

200. galactosyltransferase I (LPS core synthesis) (rxn08583_c0)
   UDP-glucose + glucosyl-inner core oligosaccharide lipid A <=> UDP + galactosyl-glucosyl-inner core oligosaccharide lipid A  (cytosol)

201. glucosyltransferase II (LPS core synthesis) (rxn08619_c0)
   UDP-glucose + galactosyl-glucosyl-inner core oligosaccharide lipid A <=> UDP + glucosyl-galactosyl-glucosyl-inner core oligosaccharide lipid A  (cytosol)

202. glucosyltransferase III (LPS core synthesis) (rxn08620_c0)
   UDP-glucose + glucosyl-galactosyl-glucosyl-inner core oligosaccharide lipid A <=> UDP + glucosyl-glucosyl-galactosyl-glucosyl-inner core oligosaccharide lipid A  (cytosol)

203. heptosyltransferase IV (LPS core synthesis) (rxn08713_c0)
   ADP-L-glycero-D-manno-heptose + glucosyl-glucosyl-galactosyl-glucosyl-inner core oligosaccharide lipid A <=> ADP + core oligosaccharide lipid A  (cytosol)

204. propionate transp or t in via proton symp or t (rxn05634_c0), EC 2.A.20.-.-
   H+ [extracellular space] + Propionate [extracellular space] <=> H+ [cytosol] + Propionate [cytosol]

205. (R)-Propane-1,2-diol transport via diffusion (extracellular to periplasm) (rxn07919_c0)
   (R)-1,2-Propanediol [cytosol] <=> (R)-1,2-Propanediol [extracellular space]
   MetaNetX MNXR94683

206. (S)-Propane-1,2-diol transport via diffusion (extracellular to periplasm) (rxn07921_c0)
   1,2-Propanediol [cytosol] <=> 1,2-Propanediol [extracellular space]

207. Cyanide transport via diffusion (extracellular to periplasm) (rxn08276_c0)
   HCN [cytosol] <=> HCN [extracellular space]

208. Dimethyl sulfoxide transport via diffusion (extracellular to periplasm) (rxn08358_c0)
   DMSO [cytosol] <=> DMSO [extracellular space]
   MetaNetX MNXR97533

209. Dimethyl sulfide transport via diffusion (extracellular to periplasm) (rxn08359_c0)
   Methyl sulfide [cytosol] <=> Methyl sulfide [extracellular space]

210. ethanol transport via diffusion (extracellular to periplasm) (rxn08428_c0)
   Ethanol [cytosol] <=> Ethanol [extracellular space]
   MetaNetX MNXR97980

211. Glyceraldehyde transport via diffusion (extracellular to periplasm) (rxn08635_c0)
   D-Glyceraldehyde [cytosol] <=> D-Glyceraldehyde [extracellular space]

212. hydrogen peroxide transport via diffusion (external) (rxn08685_c0)
   H2O2 [cytosol] <=> H2O2 [extracellular space]
   MetaNetX MNXR98640

213. hydrogen transport via diffusion (extracellular to periplasm) (rxn08691_c0)
   H2 [cytosol] <=> H2 [extracellular space]

214. Indole transport via diffusion (extracellular to periplasm) (rxn08751_c0)
   indol [cytosol] <=> indol [extracellular space]
   MetaNetX MNXR100836

215. molybdate transport via diffusion (extracellular to periplasm) (rxn08956_c0)
   Molybdate [cytosol] <=> Molybdate [extracellular space]

216. nitrious oxide transport via diffusion (extracellular to periplasm) (rxn08966_c0)
   Nitrous oxide [cytosol] <=> Nitrous oxide [extracellular space]

217. nitric oxide transport via diffusion (extracellular to periplasm) (rxn09008_c0)
   NO [cytosol] <=> NO [extracellular space]

218. propanal transport via diffusion (extracellular to periplasm) (rxn09169_c0)
   Propanal [cytosol] <=> Propanal [extracellular space]

219. Trimethylamine N-oxide transport via diffusion (extracellular to periplasm) (rxn09317_c0)
   (CH3)3NO [cytosol] <=> (CH3)3NO [extracellular space]

220. Methanethiol Transport (rxn10470_c0)
   MTTL [extracellular space] <=> MTTL [cytosol]

221. Methane Transport (rxn10471_c0)
   Methane [extracellular space] <=> Methane [cytosol]
   MetaNetX MNXR96664

222. CO transporter via diffusion (rxn10480_c0)
   H+ [extracellular space] + CO [cytosol] <=> H+ [cytosol] + CO [extracellular space]
   MetaNetX MNXR96863

223. Methanol diffusion (rxn10570_c0)
   Methanol [extracellular space] <=> Methanol [cytosol]
   MetaNetX MNXR101464

224. Nitrogen exchange, diffusion (rxn10577_c0)
   N2 [extracellular space] <=> N2 [cytosol]

225. Ex16 (rxn31154_c0)
   hn [extracellular space] <=> hn [cytosol]

226. TrnRxn_cpd03662 (rxn39175_c0)
   n-Butanol [cytosol] <=> n-Butanol [extracellular space]

227. Acetone diffusion (rxn90022_c0)
   Acetone [cytosol] <=> Acetone [extracellular space]

228. rxn90023_c0
   1,3-Propanediol [cytosol] <=> 1,3-Propanediol [extracellular space]

229. 5-aminolevulinate hydro-lyase (adding 5-aminolevulinate and cyclizing; porphobilinogen-forming) (rxn00029_c0), EC 4.2.1.24
   2 5-Aminolevulinate => 2 H2O + H+ + Porphobilinogen  (cytosol)
   KEGG R00036; MetaNetX MNXR103095

230. porphobilinogen:(4-[2-carboxyethyl]-3-[carboxymethyl]pyrrol-2-yl)methyltransferase (hydrolysing) (rxn00060_c0), EC 2.5.1.61, 4.3.1.8
   H2O + 4 Porphobilinogen => 4 NH3 + Hydroxymethylbilane  (cytosol)
   KEGG R00084; MetaNetX MNXR100658

231. Hydroxymethylbilane hydro-lyase(cyclizing) (rxn02264_c0), EC 4.2.1.75
   Hydroxymethylbilane <=> H2O + UroporphyrinogenIII  (cytosol)
   KEGG R03165; MetaNetX MNXR105139

232. Uroporphyrinogen-III carboxy-lyase (rxn02288_c0), EC 4.1.1.37
   4 H+ + UroporphyrinogenIII => 4 CO2 + CoproporphyrinogenIII  (cytosol)
   KEGG R03197; MetaNetX MNXR105140

233. ATP:NADH 2'-phosphotransferase (rxn00078_c0), EC 2.7.1.86
   ATP + NADH => ADP + H+ + NADPH  (cytosol)
   KEGG R00105; MetaNetX MNXR106390

234. ATP:carbamate phosphotransferase (rxn00114_c0), EC 2.7.2.2
   ATP + NH3 + CO2 <=> ADP + 2 H+ + Carbamoylphosphate  (cytosol)
   KEGG R00150; MetaNetX MNXR96482

235. GTP 7,8-8,9-dihydrolase (rxn00299_c0), EC 3.5.4.16
   H2O + GTP => 2 H+ + Formate + 7,8-Dihydroneopterin 3'-triphosphate  (cytosol)
   KEGG R00424; MetaNetX MNXR100453

236. formate transport out via proton antiport (rxn10860_c0)
   Formate [cytosol] + H+ [extracellular space] => H+ [cytosol] + Formate [extracellular space]

237. UTP:ammonia ligase(ADP-forming) (rxn00410_c0), EC 6.3.4.2
   ATP + NH3 + UTP => ADP + Phosphate + 2 H+ + CTP  (cytosol)
   KEGG R00571; MetaNetX MNXR96944

238. CTP:3-deoxy-D-manno-octulosonate cytidylyltransferase (rxn02405_c0), EC 2.7.7.38
   CTP + KDO => H+ + PPi + CMP-KDO  (cytosol)
   KEGG R03351; MetaNetX MNXR108111

239. CTP: 2-C-Methyl-D-erythritol 4-phosphate cytidylyltransferase (rxn03907_c0), EC 2.7.7.60
   CTP + 2-C-methyl-D-erythritol4-phosphate <=> PPi + 4--cytidine5-diphospho-2-C-methyl-D-erythritol  (cytosol)
   KEGG R05633; MetaNetX MNXR96807

240. ATP:4-(Cytidine 5'-diphospho)-2-C-methyl-D-erythritol 2-phosphotransferase (rxn03908_c0), EC 2.7.1.148
   ATP + 4--cytidine5-diphospho-2-C-methyl-D-erythritol => ADP + H+ + 2-phospho-4--cytidine5-diphospho-2-C-methyl-D-erythritol  (cytosol)
   KEGG R05634; MetaNetX MNXR96558

241. 2-Phospho-4-(cytidine 5'-diphospho)-2-C-methyl-D-erythritol CMP-lyase (cyclizing) (rxn03910_c0), EC 4.6.1.12
   2-phospho-4--cytidine5-diphospho-2-C-methyl-D-erythritol => CMP + 2-C-methyl-D-erythritol2-4-cyclodiphosphate  (cytosol)
   KEGG R05637; MetaNetX MNXR101424

242. CDP-diacylglycerol synthetase (n-C18:0) (rxn08311_c0), EC 2.7.7.41
   CTP + 1,2-dioctadecanoyl-sn-glycerol 3-phosphate => H+ + PPi + CDP-1,2-dioctadecanoylglycerol  (cytosol)

243. Phosphatidylglycerol synthase (n-C18:0) (rxn09113_c0), EC 2.7.8.5
   Glycerol-3-phosphate + CDP-1,2-dioctadecanoylglycerol => CMP + Phosphatidylglycerophosphate dioctadecanoyl  (cytosol)

244. phosphatidylglycerol phosphate phosphatase (n-C18:0) (rxn09106_c0), EC 3.1.3.27
   H2O + Phosphatidylglycerophosphate dioctadecanoyl => Phosphate + H+ + Phosphatidylglycerol dioctadecanoyl  (cytosol)

245. Ribose-5-phosphate:ammonia ligase (ADP-forming) (rxn00774_c0), EC 6.3.4.7
   ATP + NH3 + ribose-5-phosphate => ADP + Phosphate + H+ + 5-Phosphoribosylamine  (cytosol)
   MetaNetX MNXR106806

246. 5-Phospho-D-ribosylamine:glycine ligase (ADP-forming) (rxn02895_c0), EC 6.3.4.13
   ATP + Glycine + 5-Phosphoribosylamine => ADP + Phosphate + H+ + GAR  (cytosol)
   KEGG R04144; MetaNetX MNXR103139

247. sedoheptulose-7-phosphate:D-glyceraldehyde-3-phosphate glyceronetransferase (rxn01333_c0), EC 2.2.1.2
   Glyceraldehyde3-phosphate + Sedoheptulose7-phosphate <=> D-fructose-6-phosphate + D-Erythrose4-phosphate  (cytosol)
   KEGG R08575; MetaNetX MNXR112107

248. Glucosamine-6-phosphate deaminase (rxn13141_c0)
   H2O + D-Glucosamine1-phosphate <=> NH3 + D-fructose-6-phosphate  (cytosol)

249. N-Acetyl-D-glucosamine 1-phosphate 1,6-phosphomutase (rxn01505_c0), EC 5.4.2.3, 2.7.5.2
   N-Acetyl-D-glucosamine 6-phosphate <=> N-Acetyl-D-glucosamine1-phosphate  (cytosol)

250. (S)-4-Amino-5-oxopentanoate 4,5-aminomutase (rxn01629_c0), EC 5.4.3.8
   5-Aminolevulinate <=> L-Glutamate1-semialdehyde  (cytosol)
   KEGG R02272; MetaNetX MNXR99850

251. ATP:shikimate 3-phosphotransferase (rxn01739_c0), EC 2.7.1.71
   ATP + Shikimate => ADP + H+ + 3-phosphoshikimate  (cytosol)
   KEGG R02412; MetaNetX MNXR104379

252. Shikimate:NADP+ 3-oxidoreductase (rxn01740_c0), EC 1.1.1.25
   NADP + Shikimate <=> H+ + NADPH + 3-Dehydroshikimate  (cytosol)
   KEGG R02413; MetaNetX MNXR104378

253. (R)-Pantoate:NADP+ 2-oxidoreductase (rxn01790_c0), EC 1.1.1.169
   NADP + Pantoate <=> H+ + NADPH + 2-Dehydropantoate  (cytosol)
   KEGG R02472; MetaNetX MNXR97779

254. dTDPglucose 4,6-hydro-lyase (rxn01997_c0), EC 4.2.1.46
   dTDPglucose => H2O + dTDP-4-oxo-6-deoxy-D-glucose  (cytosol)
   KEGG R06513; MetaNetX MNXR104761

255. dTDP-6-deoxy-L-mannose:NADP+ 4-oxidoreductase (3,5-epimerizing) (rxn15874_c0), EC 1.1.1.-
   NADP + dTDP-rhamnose <=> H+ + NADPH + dTDP-4-oxo-6-deoxy-D-glucose  (cytosol)

256. 3-Dehydroquinate hydro-lyase (rxn02213_c0), EC 4.2.1.10
   5-Dehydroquinate => H2O + 3-Dehydroshikimate  (cytosol)
   KEGG R03084; MetaNetX MNXR97449

257. UDP-N-acetylmuramate:NADP+ oxidoreductase (rxn02285_c0), EC 1.3.1.98, 1.1.1.158
   H+ + NADPH + UDP-N-acetylglucosamine enolpyruvate => NADP + UDP-MurNAc  (cytosol)
   MetaNetX MNXR105041

258. UDP-N-acetylmuramoyl-L-alanyl-D-glutamyl-meso-2,6-diaminoheptanedioate:D-alanyl-D-alanine ligase(ADP-forming) (rxn03164_c0), EC 6.3.2.10, 6.3.2.15
   ATP + Ala-Ala + UDP-N-acetylmuramoyl-L-alanyl-D-gamma-glutamyl-meso-2-6-diaminopimelate => ADP + Phosphate + H+ + UDP-N-acetylmuramoyl-L-alanyl-D-glutamyl-6-carboxy-L-lysyl-D-alanyl- D-alanine  (cytosol)
   KEGG R04617; MetaNetX MNXR109004

259. UDP-N-acetyl-D-glucosamine:undecaprenyl-diphospho-N-acetylmuramoyl-L-alanyl-gamma-D-glutamyl-meso-2,6-diaminopimeloyl-D-alanyl-D-alanine 4-beta-N-acetylglucosaminlytransferase (rxn03408_c0), EC 2.4.1.227
   UDP-N-acetylglucosamine + Undecaprenyl-diphospho-N-acetylmuramoyl-L-alanyl-D-glutamyl-meso-2-6-diaminopimeloyl-D-alanyl-D-alanine <=> UDP + Undecaprenyl-diphospho-N-acetylmuramoyl--N-acetylglucosamine-L-ala-D-glu-meso-2-6-diaminopimeloyl-D-ala-D-ala  (cytosol)

260. PABB (rxn03840_c0)
   NH3 + Chorismate <=> H2O + ADC  (cytosol)
   KEGG R05552; MetaNetX MNXR102311

261. 4-amino-4-deoxychorismate pyruvate-lyase (rxn03841_c0), EC 4.1.3.38
   ADC => H+ + Pyruvate + ABEE  (cytosol)
   KEGG R05553; MetaNetX MNXR95436

262. Dihydropteroate synthase (rxn12955_c0)
   ABEE + 2-amino-6-(hydroxymethyl)-7,8-dihydropteridin-4-ol <=> H2O + Dihydropteroate  (cytosol)

263. D-glycero-beta-D-manno-heptose-7-phosphate aldose-ketose-isomerase (rxn03917_c0), EC 5.3.1.28
   Sedoheptulose7-phosphate <=> D-Glycero-D-manno-heptose7-phosphate  (cytosol)
   MetaNetX MNXR104235

264. ATP:D-glycero-beta-D-manno-heptose 7-phosphate 1-phosphotransferase (rxn03918_c0), EC 2.7.1.167
   ATP + D-Glycero-D-manno-heptose7-phosphate => ADP + H+ + D-Glycero-D-manno-heptose1-7-bisphosphate  (cytosol)
   MetaNetX MNXR109732

265. D-glycero-beta-D-manno-heptose 1,7-bisphosphate 7-phosphohydrolase (rxn03919_c0), EC 3.1.3.82
   H2O + D-Glycero-D-manno-heptose1-7-bisphosphate => Phosphate + D-Glycero-D-manno-heptose1-phosphate  (cytosol)
   KEGG R05647; MetaNetX MNXR109733

266. ATP:D-glycero-beta-D-manno-heptose 1-phosphate adenylyltransferase (rxn03916_c0), EC 2.7.7.70
   ATP + D-Glycero-D-manno-heptose1-phosphate <=> PPi + ADP-D-glycero-D-manno-heptose  (cytosol)
   KEGG R05644; MetaNetX MNXR100378

267. ADP-D-glycero-D-manno-heptose 6-epimerase (rxn03511_c0), EC 5.1.3.20
   ADP-D-glycero-D-manno-heptose <=> ADP-L-glycero-D-manno-heptose  (cytosol)
   KEGG R05176; MetaNetX MNXR95551

268. isopentenyl-diphosphate:NAD(P)+ oxidoreductase (rxn04113_c0), EC 1.17.7.4, 1.17.1.2
   H+ + NADPH + 1-Hydroxy-2-methyl-2-butenyl 4-diphosphate => H2O + NADP + Isopentenyldiphosphate  (cytosol)

269. Dimethylallyl-diphosphate:isopentenyl-diphosphate (rxn01213_c0), EC 2.5.1.1
   Isopentenyldiphosphate + DMAPP <=> H+ + PPi + Geranyldiphosphate  (cytosol)
   KEGG R01658; MetaNetX MNXR97512

270. Geranyl-diphosphate:isopentenyl-diphosphate geranyltrans-transferase (rxn01466_c0), EC 2.5.1.10
   Isopentenyldiphosphate + Geranyldiphosphate => H+ + PPi + Farnesyldiphosphate  (cytosol)
   KEGG R02003; MetaNetX MNXR99634

271. Farnesyl diphosphate:Isopentenyl diphosphate farnesyl cistransferase (rxn03843_c0), EC 2.5.1.-
   Isopentenyldiphosphate + Farnesyldiphosphate => H+ + PPi + trans,trans,cis-Geranylgeranyl diphosphate  (cytosol)
   KEGG R05555; MetaNetX MNXR109677

272. dimethyallyl diphosphate:NADP+ oxidoreductase (rxn04996_c0), EC 1.17.7.4, 1.17.1.2
   H+ + NADPH + 1-Hydroxy-2-methyl-2-butenyl 4-diphosphate => H2O + NADP + DMAPP  (cytosol)

273. thiamine transport via ABC system (rxn05177_c0), EC 7.6.2.p
   H2O [cytosol] + ATP [cytosol] + Thiamin [extracellular space] => ADP [cytosol] + Phosphate [cytosol] + H+ [cytosol] + Thiamin [cytosol]
   MetaNetX MNXR104827

274. ATP:thiamine diphosphotransferase (rxn00440_c0), EC 2.7.6.2
   ATP + Thiamin => H+ + AMP + TPP  (cytosol)
   KEGG R00619; MetaNetX MNXR104886

275. Riboflavin permease (rxn05224_c0)
   Riboflavin [extracellular space] <=> Riboflavin [cytosol]

276. ATP:riboflavin 5'-phosphotransferase (rxn00392_c0), EC 2.7.1.26
   ATP + Riboflavin => ADP + H+ + FMN  (cytosol)
   KEGG R00549; MetaNetX MNXR103429

277. ATP:FMN adenylyltransferase (rxn00122_c0), EC 2.7.7.2
   ATP + FMN <=> PPi + FAD  (cytosol)
   KEGG R00161; MetaNetX MNXR95501

278. L-leucine transport in via sodium symport (rxn05240_c0)
   Na+ [extracellular space] + L-Leucine [extracellular space] <=> Na+ [cytosol] + L-Leucine [cytosol]
   MetaNetX MNXR101056

279. L-isoleucine transport in via sodium symport (rxn05241_c0)
   Na+ [extracellular space] + L-Isoleucine [extracellular space] <=> Na+ [cytosol] + L-Isoleucine [cytosol]
   MetaNetX MNXR100823

280. TYRt6 (rxn05301_c0), EC 2.A.3.1.-
   H+ [extracellular space] + L-Tyrosine [extracellular space] <=> H+ [cytosol] + L-Tyrosine [cytosol]
   MetaNetX MNXR105003

281. PHEt6 (rxn05306_c0), EC 2.A.3.1.-
   H+ [extracellular space] + L-Phenylalanine [extracellular space] <=> H+ [cytosol] + L-Phenylalanine [cytosol]
   MetaNetX MNXR102635

282. Pantothenate reversible transport via proton symport (rxn05308_c0)
   H+ [extracellular space] + PAN [extracellular space] <=> H+ [cytosol] + PAN [cytosol]

283. ATP:pantothenate 4'-phosphotransferase (rxn12510_c0), EC 2.7.1.33
   ATP + PAN => ADP + H+ + 4-phosphopantothenate  (cytosol)
   KEGG R03018; MetaNetX MNXR103050

284. manganese transport in via proton antiport (rxn05618_c0), EC 2.A.55.-.-
   2 H+ [cytosol] + Mn2+ [extracellular space] <=> Mn2+ [cytosol] + 2 H+ [extracellular space]

285. sucrose transport via PEP:Pyr PTS (rxn05655_c0)
   Phosphoenolpyruvate [cytosol] + Sucrose [extracellular space] => Pyruvate [cytosol] + 6-Phosphosucrose [cytosol]

286. UDP-glucose:D-fructose-6-phosphate 2-alpha-D-glucosyltransferase (rxn15062_c0), EC 2.4.1.14
   UDP-glucose + 6-O-phosphonato-beta-D-fructofuranose <=> UDP + 6-Phosphosucrose  (cytosol)

287. L-tryptophan transport in via proton symport (rxn05663_c0), EC 2.A.3.1.-
   H+ [extracellular space] + L-Tryptophan [extracellular space] <=> H+ [cytosol] + L-Tryptophan [cytosol]
   MetaNetX MNXR104950

288. 5-methyltetrahydrofolate:ferredoxin oxidoreductase (rxn05942_c0), EC 1.5.7.1
   2 H+ + 5-10-Methylenetetrahydrofolate + 2 Reducedferredoxin => 2 Oxidizedferredoxin + 5-Methyltetrahydrofolate  (cytosol)

289. 2'-Deoxyuridine 5'-diphosphate:oxidized-thioredoxin 2'-oxidoreductase (rxn06075_c0), EC 1.17.4.1
   UDP + trdrd => H2O + dUDP + trdox  (cytosol)
   KEGG R02018; MetaNetX MNXR104066

290. L-glutamate-semialdehyde: NADP+ oxidoreductase(L-glutamyl-tRNA(Glu)-forming) (rxn06591_c0), EC 1.2.1.70
   H+ + NADPH + L-Glutamyl-tRNA-Glu => NADP + tRNA-Glu + L-Glutamate1-semialdehyde  (cytosol)
   KEGG R04109; MetaNetX MNXR100294

291. (R)-3-Hydroxytetradecanoly-[acyl-carrier-protein]:UDP-N-acetyl-glucosamine 3-O-(3-hydroxytetradecanoyl)transferase (rxn06729_c0), EC 2.3.1.129
   UDP-N-acetylglucosamine + HMA => ACP + UDP-3-O-(beta-hydroxymyristoyl)-N-acetylglucosamine  (cytosol)
   KEGG R04567; MetaNetX MNXR105028

292. Chloride/proton antiport (rxn08233_c0)
   H+ [cytosol] + 2 Cl- [extracellular space] <=> H+ [extracellular space] + 2 Cl- [cytosol]
   MetaNetX MNXR96796

293. fatty-acid-CoA ligase (octadecanoate transport via vectoral Co-A coupling) (rxn08454_c0), EC 6.2.1.3
   ATP [cytosol] + CoA [cytosol] + H+ [extracellular space] + ocdca [extracellular space] => 2 H+ [cytosol] + AMP [cytosol] + PPi [cytosol] + strcoa [cytosol]

294. acyl-CoA:sn-glycerol-3-phosphate 1-O-acyltransferase (rxn10204_c0), EC 2.3.1.15
   Glycerol-3-phosphate + strcoa => CoA + 1-octadecanoyl-sn-glycerol 3-phosphate  (cytosol)

295. stearoyl-1-acylglycerol-3-phosphate O-acyltransferase (rxn10213_c0), EC 2.3.1.51
   H+ + strcoa + 1-octadecanoyl-sn-glycerol 3-phosphate => CoA + 1,2-dioctadecanoyl-sn-glycerol 3-phosphate  (cytosol)

296. sucrose transport in via proton symport (rxn09658_c0)
   H+ [extracellular space] + Sucrose [extracellular space] <=> H+ [cytosol] + Sucrose [cytosol]
   MetaNetX MNXR104640

297. Glycoaldehydye reversible transport (rxn09680_c0)
   Glycolaldehyde [extracellular space] <=> Glycolaldehyde [cytosol]

298. Dihydroneopterin aldolase (rxn12952_c0)
   Dihydroneopterin <=> Glycolaldehyde + 2-amino-6-(hydroxymethyl)-7,8-dihydropteridin-4-ol  (cytosol)

299. diaminopimelate dehydrogenase (rxn10484_c0)
   2 H+ + NH3 + NADPH + tetrahydrodipicolinate <=> NADP + meso-2,6-Diaminopimelate  (cytosol)
   MetaNetX MNXR97142

300. ATP phosphohydrolase (polar-amino-acid-importing) (rxn10862_c0), EC 3.6.3.21
   H2O [cytosol] + ATP [cytosol] + Glycine [extracellular space] => ADP [cytosol] + Phosphate [cytosol] + H+ [cytosol] + Glycine [cytosol]

301. acetyl-phosphate ammonia:thioredoxin disulfide oxidoreductase(glycine-forming) (rxn11676_c0), EC 1.21.4.2
   Phosphate + H+ + Glycine + trdrd => H2O + NH3 + Acetylphosphate + trdox  (cytosol)
   KEGG R07226; MetaNetX MNXR110913

302. acetyl-CoA:phosphate acetyltransferase (rxn00173_c0), EC 2.3.1.8
   Phosphate + Acetyl-CoA <=> CoA + Acetylphosphate  (cytosol)
   KEGG R00230; MetaNetX MNXR103319

303. acetyl-CoA carboxylase carboxyl transferase subunit alpha (rxn11196_c0)
   H2O + ATP + CO2 + Acetyl-CoA => ADP + Phosphate + 2 H+ + Malonyl-CoA  (cytosol)

304. fatty acyl-CoA synthase (n-C8:0CoA), lumped reaction (rxn09421_c0)
   9 H+ + Acetyl-CoA + 6 NADPH + 3 Malonyl-CoA => 3 H2O + 6 NADP + 3 CO2 + 3 CoA + Octanoyl-CoA  (cytosol)

305. fatty acyl-CoA synthase (n-C10:0CoA) (rxn09441_c0)
   3 H+ + 2 NADPH + Malonyl-CoA + Octanoyl-CoA => H2O + 2 NADP + CO2 + CoA + Decanoyl-CoA  (cytosol)

306. fatty-acyl-CoA synthase (n-C12:0CoA) (rxn09438_c0)
   3 H+ + 2 NADPH + Malonyl-CoA + Decanoyl-CoA => H2O + 2 NADP + CO2 + CoA + Lauroyl-CoA  (cytosol)

307. fatty-acid--CoA ligase (n-C14:0) transport (rxn13828_c0)
   ATP [cytosol] + CoA [cytosol] + Myristic acid [extracellular space] => H+ [cytosol] + AMP [cytosol] + PPi [cytosol] + Myristoyl-CoA [cytosol]

308. formate dehydrogenase (ferredoxin) (rxn90070_c0), EC 1.17.99.7
   H+ + CO2 + 2 Reducedferredoxin => Formate + 2 Oxidizedferredoxin  (cytosol)

309. IMP:diphosphate phospho-D-ribosyltransferase (rxn00836_c0), EC 2.4.2.8
   PRPP + HYXN => H+ + PPi + IMP  (cytosol)
   KEGG R01132; MetaNetX MNXR100752

310. IMP:NAD+ oxidoreductase (rxn00834_c0), EC 1.1.1.205
   H2O + NAD + IMP <=> H+ + NADH + XMP  (cytosol)
   KEGG R01130; MetaNetX MNXR100830

311. Xanthosine-5'-phosphate:ammonia ligase (AMP-forming) (rxn00916_c0), EC 6.3.4.1, 6.3.5.2
   ATP + NH3 + XMP => 3 H+ + AMP + PPi + GMP  (cytosol)
   KEGG R01230; MetaNetX MNXR100383

312. Xanthosine 5'-phosphate phosphohydrolase (rxn01961_c0), EC 3.1.3.5
   H2O + XMP => Phosphate + Xanthosine  (cytosol)
   KEGG R02719; MetaNetX MNXR102029

313. Xanthine ion-coupled transport (rxn05202_c0), EC 2.A.40.-.-
   H+ [extracellular space] + XAN [extracellular space] <=> H+ [cytosol] + XAN [cytosol]
   MetaNetX MNXR105227

314. NADH-Ubiquinone Oxidoreductase (Na+ translocating) (rxn13753_c0)
   H+ [cytosol] + NADH [cytosol] + 2 Na+ [cytosol] + Ubiquinone-8 [cytosol] => NAD [cytosol] + 2 Na+ [extracellular space] + Ubiquinol-8 [cytosol]

315. UDP-glucose glucophosphohydrolase (rxn00212_c0), EC 3.6.1.23, 3.6.1.9, 3.6.1.19
   H2O + UDP-glucose => 2 H+ + UMP + Glucose-1-phosphate  (cytosol)
   MetaNetX MNXR105070

316. 3-alpha hydroxysteroid dehydrogenase, NAD+ dependent (rxn90075_c0), EC 1.1.1.52
   NAD [cytosol] + Cholate [extracellular space] <=> H+ [cytosol] + NADH [cytosol] + (5beta,7alpha,12alpha)-7,12-dihydroxy-3-oxocholan-24-oate [extracellular space]

317. Adenosine 5'-monophosphate phosphohydrolase (rxn00132_c0), EC 3.1.3.5
   H2O + AMP => Phosphate + Adenosine  (cytosol)
   KEGG R00183; MetaNetX MNXR102037

318. zinc transport via ABC system (rxn05150_c0), EC 3.A.1.15.-, 7.2.2.s
   H2O [cytosol] + ATP [cytosol] + Zn2+ [extracellular space] => ADP [cytosol] + Phosphate [cytosol] + H+ [cytosol] + Zn2+ [cytosol]
   Genes: k141_199_16404_18194
   MetaNetX MNXR105281

319. Zn2+-exporting ATPase (rxn09388_c0), EC 3.6.3.5, 7.2.2.j
   H2O [cytosol] + ATP [cytosol] + Zn2+ [cytosol] => ADP [cytosol] + Phosphate [cytosol] + H+ [cytosol] + Zn2+ [extracellular space]
   Genes: k141_199_16404_18194
   MetaNetX MNXR105277

320. zinc (Zn+2) transport out via proton antiport (periplasm) (rxn09389_c0)
   Zn2+ [cytosol] + 2 H+ [extracellular space] <=> 2 H+ [cytosol] + Zn2+ [extracellular space]
   MetaNetX MNXR105278

321. Cobalt-ABC transport (rxn05166_c0)
   H2O [cytosol] + ATP [cytosol] + Co2+ [extracellular space] => ADP [cytosol] + Phosphate [cytosol] + H+ [cytosol] + Co2+ [cytosol]
   Genes: k141_199_16404_18194 or k141_213_19311_17692

322. Cobalt (Co+2) ABC transporter (periplasm) (rxn08239_c0)
   H2O [cytosol] + ATP [cytosol] + Co2+ [cytosol] => ADP [cytosol] + Phosphate [cytosol] + H+ [cytosol] + Co2+ [extracellular space]
   Genes: k141_199_16404_18194 or k141_213_19311_17692

323. cobalt (Co+2) transport out via proton antiport (periplasm) (rxn08240_c0)
   Co2+ [cytosol] + 2 H+ [extracellular space] <=> 2 H+ [cytosol] + Co2+ [extracellular space]

324. nickel transport via ABC system (rxn05174_c0), EC 3.6.3.24, 7.2.2.i
   H2O [cytosol] + ATP [cytosol] + Ni2+ [extracellular space] => ADP [cytosol] + Phosphate [cytosol] + H+ [cytosol] + Ni2+ [cytosol]
   Genes: k141_199_16404_18194 or k141_213_19311_17692

325. Nickle (Ni+2) ABC transporter (periplasm) (rxn08989_c0)
   H2O [cytosol] + ATP [cytosol] + Ni2+ [cytosol] => ADP [cytosol] + Phosphate [cytosol] + H+ [cytosol] + Ni2+ [extracellular space]
   Genes: k141_199_16404_18194 or k141_213_19311_17692

326. calcium efflux  via ABC system (rxn05513_c0), EC 3.6.3.-, 3.6.3.8, 7.2.2.h
   H2O [cytosol] + ATP [cytosol] + Ca2+ [cytosol] => ADP [cytosol] + Phosphate [cytosol] + H+ [cytosol] + Ca2+ [extracellular space]
   Genes: k141_190_34046_31416 or k141_199_16404_18194 or k141_200_4367_7132 or k141_208_44940_42379
   MetaNetX MNXR96435

327. calcium transport via ABC system (rxn10447_c0), EC 3.6.3.-
   H2O [cytosol] + ATP [cytosol] + Ca2+ [extracellular space] => ADP [cytosol] + Phosphate [cytosol] + H+ [cytosol] + Ca2+ [cytosol]
   Genes: k141_190_34046_31416 or k141_199_16404_18194 or k141_200_4367_7132 or k141_208_44940_42379
   MetaNetX MNXR96434

328. Cadmium-translocating P-type ATPase (rxn05516_c0), EC 3.6.3.3, 3.6.3.46, 3.A.3.-.-
   H2O [cytosol] + ATP [cytosol] + Cd2+ [cytosol] => ADP [cytosol] + Phosphate [cytosol] + H+ [cytosol] + Cd2+ [extracellular space]
   Genes: k141_190_34046_31416 or k141_199_16395_18206 or k141_199_172_1776

329. cadmium transport in via ABC system (rxn10453_c0)
   H2O [cytosol] + ATP [cytosol] + Cd2+ [extracellular space] => ADP [cytosol] + Phosphate [cytosol] + H+ [cytosol] + Cd2+ [cytosol]
   Genes: k141_190_34046_31416 or k141_199_16395_18206 or k141_199_172_1776

330. Copper-transporting ATPase (rxn05528_c0), EC 3.6.3.-, 3.6.3.4, 3.A.3.-.-
   H2O [cytosol] + ATP [cytosol] + Cu2+ [cytosol] => ADP [cytosol] + Phosphate [cytosol] + H+ [cytosol] + Cu2+ [extracellular space]
   Genes: k141_199_94_1773 or k141_199_16389_18206
   MetaNetX MNXR96950

331. Copper transport via ABC system (rxn10481_c0)
   H2O [cytosol] + ATP [cytosol] + Cu2+ [extracellular space] => ADP [cytosol] + Phosphate [cytosol] + H+ [cytosol] + Cu2+ [cytosol]
   Genes: k141_199_94_1773 or k141_199_16389_18206